# Carbon metabolism - Bifidobacterium animalis subsp. lactis Bl-04
KEGG pathway blc01200
Organism: Bifidobacterium animalis subsp. lactis Bl-04 (Prokaryotes > Bacteria > Actinomycetota > Bifidobacterium)
Derived from the reference map by orthology, which does not show that the pathway is active here.
Class: Pathway map

Carbon metabolism is the most basic aspect of life. This map presents an overall view of central carbon metabolism, where the number of carbons is shown for each compound denoted by a circle, excluding a cofactor (CoA, CoM, THF, or THMPT) that is replaced by an asterisk. The map contains carbon utilization pathways of glycolysis (map00010), pentose phosphate pathway (map00030), and citrate cycle (map00020), and six known carbon fixation pathways (map00710 and map00720) as well as some pathways of methane metabolism (map00680). The six carbon fixation pathways are: (1) reductive pentose phosphate cycle (Calvin cycle) in plants and cyanobacteria that perform oxygenic photosynthesis, (2) reductive citrate cycle in photosynthetic green sulfur bacteria and some chemolithoautotrophs, (3) 3-hydroxypropionate bi-cycle in photosynthetic green nonsulfur bacteria, two variants of 4-hydroxybutyrate pathways in Crenarchaeota called (4) hydroxypropionate-hydroxybutyrate cycle and (5) dicarboxylate-hydroxybutyrate cycle, and (6) reductive acetyl-CoA pathway in methanogenic bacteria.

## Pentose phosphate pathway (Pentose phosphate cycle) (module M00004, complete in this genome)
1. beta-D-Glucose 6-phosphate => D-Glucono-1,5-lactone 6-phosphate. beta-D-Glucose 6-phosphate + NADP+ <=> D-Glucono-1,5-lactone 6-phosphate + NADPH + H+ (R02736, EC 1.1.1.363, 1.1.1.49). Catalysed by glucose-6-phosphate 1-dehydrogenase: Balac_1038. Alternatively: beta-D-Glucose 6-phosphate + NAD+ <=> D-Glucono-1,5-lactone 6-phosphate + NADH + H+ (R10907, EC 1.1.1.363). Catalysed by glucose-6-phosphate 1-dehydrogenase: Balac_1038.
2. D-Glucono-1,5-lactone 6-phosphate => 6-Phospho-D-gluconate. D-Glucono-1,5-lactone 6-phosphate + H2O <=> 6-Phospho-D-gluconate (R02035, EC 3.1.1.31). Catalysed by 6-phosphogluconolactonase: Balac_1040.
3. 6-Phospho-D-gluconate => D-Ribulose 5-phosphate. 6-Phospho-D-gluconate + NADP+ <=> D-Ribulose 5-phosphate + CO2 + NADPH + H+ (R01528, EC 1.1.1.44). Catalysed by 6-phosphogluconate dehydrogenase: Balac_1041. Alternatively: 6-Phospho-D-gluconate + NAD+ <=> D-Ribulose 5-phosphate + CO2 + NADH + H+ (R10221, EC 1.1.1.343). Catalysed by 6-phosphogluconate dehydrogenase: Balac_1041.
4. D-Ribulose 5-phosphate <=> D-Xylulose 5-phosphate (R01529, EC 5.1.3.1). Catalysed by ribulose-phosphate 3-epimerase: Balac_0791.
5. From the product of step 3: D-Ribulose 5-phosphate <=> D-Ribose 5-phosphate. D-Ribose 5-phosphate <=> D-Ribulose 5-phosphate (R01056, EC 5.3.1.6). Catalysed by ribose 5-phosphate isomerase A: Balac_0420.
6. D-Ribose 5-phosphate + D-Xylulose 5-phosphate <=> Sedoheptulose 7-phosphate + D-Glyceraldehyde 3-phosphate. Sedoheptulose 7-phosphate + D-Glyceraldehyde 3-phosphate <=> D-Ribose 5-phosphate + D-Xylulose 5-phosphate (R01641, EC 2.2.1.1). Catalysed by transketolase: Balac_0842.
7. Sedoheptulose 7-phosphate + D-Glyceraldehyde 3-phosphate <=> D-Erythrose 4-phosphate + D-Fructose 6-phosphate (R08575, EC 2.2.1.2). Catalysed by transaldolase: Balac_0843.
8. D-Erythrose 4-phosphate + D-Xylulose 5-phosphate <=> D-Fructose 6-phosphate + D-Glyceraldehyde 3-phosphate. D-Fructose 6-phosphate + D-Glyceraldehyde 3-phosphate <=> D-Erythrose 4-phosphate + D-Xylulose 5-phosphate (R01067, EC 2.2.1.1). Catalysed by transketolase: Balac_0842.
9. D-Fructose 6-phosphate <=> alpha-D-Glucose 6-phosphate. alpha-D-Glucose 6-phosphate <=> D-Fructose 6-phosphate (R13199, EC 5.3.1.9). Catalysed by glucose-6-phosphate isomerase: Balac_0293.
10. alpha-D-Glucose 6-phosphate <=> beta-D-Glucose 6-phosphate (R02739, EC 5.3.1.9). Catalysed by glucose-6-phosphate isomerase: Balac_0293.

## Glycolysis, core module involving three-carbon compounds (module M00002, complete in this genome)
1. Glycerone phosphate <=> D-Glyceraldehyde 3-phosphate. D-Glyceraldehyde 3-phosphate <=> Glycerone phosphate (R01015, EC 5.3.1.1). Catalysed by triosephosphate isomerase (TIM): Balac_0850.
2. D-Glyceraldehyde 3-phosphate <=> 3-Phospho-D-glyceroyl phosphate. D-Glyceraldehyde 3-phosphate + Orthophosphate + NAD+ <=> 3-Phospho-D-glyceroyl phosphate + NADH + H+ (R01061, EC 1.2.1.12). Catalysed by glyceraldehyde 3-phosphate dehydrogenase (phosphorylating): Balac_1162.
3. 3-Phospho-D-glyceroyl phosphate <=> 3-Phospho-D-glycerate. ATP + 3-Phospho-D-glycerate <=> ADP + 3-Phospho-D-glyceroyl phosphate (R01512, EC 2.7.2.3). Catalysed by phosphoglycerate kinase: pgk (Balac_0851).
4. 3-Phospho-D-glycerate <=> 2-Phospho-D-glycerate. 2-Phospho-D-glycerate <=> 3-Phospho-D-glycerate (R01518, EC 5.4.2.11). Catalysed by 2,3-bisphosphoglycerate-dependent phosphoglycerate mutase: Balac_0446, Balac_0751.
5. 2-Phospho-D-glycerate <=> Phosphoenolpyruvate. 2-Phospho-D-glycerate <=> Phosphoenolpyruvate + H2O (R00658, EC 4.2.1.11). Catalysed by enolase 1/2/3: Balac_1017.
6. Phosphoenolpyruvate => Pyruvate. ATP + Pyruvate <=> ADP + Phosphoenolpyruvate (R00200, EC 2.7.1.40). Catalysed by pyruvate kinase: Balac_0984.

## Serine biosynthesis, glycerate-3P => serine (module M00020, complete in this genome)
1. 3-Phospho-D-glycerate => 3-Phosphonooxypyruvate. 3-Phospho-D-glycerate + NAD+ <=> 3-Phosphonooxypyruvate + NADH + H+ (R01513, EC 1.1.1.95). Catalysed by D-3-phosphoglycerate dehydrogenase / 2-oxoglutarate reductase: Balac_1209.
2. 3-Phosphonooxypyruvate => O-Phospho-L-serine. O-Phospho-L-serine + 2-Oxoglutarate <=> 3-Phosphonooxypyruvate + L-Glutamate (R04173, EC 2.6.1.52). Catalysed by phosphoserine aminotransferase: Balac_0451.
3. O-Phospho-L-serine => L-Serine. O-Phospho-L-serine + H2O <=> L-Serine + Orthophosphate (R00582, EC 3.1.3.3). Catalysed by phosphoserine phosphatase: Balac_0635.

## Citrate cycle, first carbon oxidation, oxaloacetate => 2-oxoglutarate (module M00010, complete in this genome)
1. Oxaloacetate + Acetyl-CoA <=> Citrate. Citrate + CoA <=> Acetyl-CoA + H2O + Oxaloacetate (R00351, EC 2.3.3.1). Catalysed by citrate synthase: Balac_0538.
2. Citrate => Isocitrate. Citrate <=> cis-Aconitate + H2O (R01325, EC 4.2.1.3). Catalysed by aconitate hydratase: Balac_1134. Then: Isocitrate <=> cis-Aconitate + H2O (R01900, EC 4.2.1.3). Catalysed by aconitate hydratase: Balac_1134. Alternatively: Citrate <=> Isocitrate (R01324, EC 4.2.1.3). Catalysed by aconitate hydratase: Balac_1134.
3. Isocitrate => 2-Oxoglutarate. Isocitrate + NADP+ <=> Oxalosuccinate + NADPH + H+ (R01899, EC 1.1.1.42). Catalysed by isocitrate dehydrogenase: Balac_0768. Then: Oxalosuccinate <=> 2-Oxoglutarate + CO2 (R00268, EC 1.1.1.42). Catalysed by isocitrate dehydrogenase: Balac_0768. Alternatively: Isocitrate + NADP+ <=> 2-Oxoglutarate + CO2 + NADPH + H+ (R00267, EC 1.1.1.42). Catalysed by isocitrate dehydrogenase: Balac_0768.

## Phosphate acetyltransferase-acetate kinase pathway, acetyl-CoA => acetate (module M00579, complete in this genome)
1. Acetyl-CoA <=> Acetyl phosphate. Acetyl-CoA + Orthophosphate <=> CoA + Acetyl phosphate (R00230, EC 2.3.1.8). Catalysed by phosphate acetyltransferase: Balac_0972.
2. Acetyl phosphate <=> Acetate. ATP + Acetate <=> ADP + Acetyl phosphate (R00315, EC 2.7.2.1). Catalysed by acetate kinase: Balac_0973.

## Reductive pentose phosphate cycle (Calvin cycle) (module M00165, partly present)
1. CO2 + D-Ribulose 1,5-bisphosphate => 3-Phospho-D-glycerate. Reaction R00024. No gene is listed for this step.
2. 3-Phospho-D-glycerate <=> 3-Phospho-D-glyceroyl phosphate. Reaction R01512 (pgk), as in step 3 of module M00002.
3. 3-Phospho-D-glyceroyl phosphate <=> D-Glyceraldehyde 3-phosphate. Reaction R01061 (Balac_1162), as in step 2 of module M00002.
4. D-Glyceraldehyde 3-phosphate <=> Glycerone phosphate. Reaction R01015 (Balac_0850), as in step 1 of module M00002.
5. D-Glyceraldehyde 3-phosphate + Glycerone phosphate <=> D-Fructose 1,6-bisphosphate. D-Fructose 1,6-bisphosphate <=> Glycerone phosphate + D-Glyceraldehyde 3-phosphate (R01068, EC 4.1.2.13). Catalysed by fructose-bisphosphate aldolase, class II: Balac_0128.
6. D-Fructose 1,6-bisphosphate => D-Fructose 6-phosphate. Reaction R00762. No gene is listed for this step.
7. D-Fructose 6-phosphate + D-Glyceraldehyde 3-phosphate <=> D-Erythrose 4-phosphate + D-Xylulose 5-phosphate. Reaction R01067 (Balac_0842), as in step 8 of module M00004.
8. D-Erythrose 4-phosphate + Glycerone phosphate => Sedoheptulose 1,7-bisphosphate. Sedoheptulose 1,7-bisphosphate <=> Glycerone phosphate + D-Erythrose 4-phosphate (R01829, EC 4.1.2.13). Catalysed by fructose-bisphosphate aldolase, class II: Balac_0128.
9. From the product of step 7: D-Erythrose 4-phosphate + D-Fructose 6-phosphate <=> Sedoheptulose 7-phosphate + D-Glyceraldehyde 3-phosphate. Reaction R08575 (Balac_0843), as in step 7 of module M00004.
10. From the product of step 8: Sedoheptulose 1,7-bisphosphate => Sedoheptulose 7-phosphate. Reaction R01845. No gene is listed for this step.
11. Sedoheptulose 7-phosphate + D-Glyceraldehyde 3-phosphate <=> D-Ribose 5-phosphate + D-Xylulose 5-phosphate. Reaction R01641 (Balac_0842), as in step 6 of module M00004.
12. D-Ribose 5-phosphate <=> D-Ribulose 5-phosphate. Reaction R01056 (Balac_0420), as in step 5 of module M00004.
13. From the product of step 11: D-Xylulose 5-phosphate <=> D-Ribulose 5-phosphate. Reaction R01529 (Balac_0791), as in step 4 of module M00004.
14. D-Ribulose 5-phosphate => D-Ribulose 1,5-bisphosphate. Reaction R01523. No gene is listed for this step.

## Further reactions
Acetyl-CoA => Malonyl-CoA. ATP + Acetyl-CoA + HCO3- <=> ADP + Orthophosphate + Malonyl-CoA (R00742, EC 6.4.1.2). Catalysed by acetyl-CoA/propionyl-CoA/long-chain acyl-CoA carboxylase, biotin carboxylase, biotin carboxyl carrier protein: Balac_0141, Balac_0315.
Propanoyl-CoA => (S)-Methylmalonyl-CoA. ATP + Propanoyl-CoA + HCO3- <=> ADP + Orthophosphate + (S)-Methylmalonyl-CoA (R01859, EC 6.4.1.3). Catalysed by acetyl-CoA/propionyl-CoA/long-chain acyl-CoA carboxylase, biotin carboxylase, biotin carboxyl carrier protein: Balac_0141, Balac_0315.
Succinate <=> Fumarate. Quinone + Succinate <=> Hydroquinone + Fumarate (R02164, EC 1.3.5.1). Catalysed by succinate dehydrogenase flavoprotein subunit: Balac_1068; succinate dehydrogenase iron-sulfur subunit: Balac_1069.
Phosphoenolpyruvate => Oxaloacetate. Orthophosphate + Oxaloacetate <=> H2O + Phosphoenolpyruvate + CO2 (R00345, EC 4.1.1.31). Catalysed by phosphoenolpyruvate carboxylase: Balac_0070.
Succinate <=> Succinyl-CoA. ATP + Succinate + CoA <=> ADP + Orthophosphate + Succinyl-CoA (R00405, EC 6.2.1.5). Catalysed by succinyl-CoA synthetase alpha subunit: Balac_0816; succinyl-CoA synthetase beta subunit: Balac_0817.
alpha-D-Glucose => alpha-D-Glucose 6-phosphate. Polyphosphate + alpha-D-Glucose <=> Polyphosphate + alpha-D-Glucose 6-phosphate (R02189, EC 2.7.1.63). Catalysed by polyphosphate glucokinase: Balac_0690.
Glycine => Ammonia. Glycine + Tetrahydrofolate + NAD+ <=> 5,10-Methylenetetrahydrofolate + Ammonia + CO2 + NADH + H+ (R01221, EC 1.4.1.27). Catalysed by dihydrolipoyl dehydrogenase: Balac_0700; glycine cleavage system H protein: Balac_1365.
Formate + Tetrahydrofolate => 10-Formyltetrahydrofolate. Tetrahydrofolate + Formate + ATP <=> ADP + Orthophosphate + 10-Formyltetrahydrofolate (R00943, EC 6.3.4.3). Catalysed by formate--tetrahydrofolate ligase: Balac_0228.
10-Formyltetrahydrofolate => 5,10-Methenyltetrahydrofolate. 5,10-Methenyltetrahydrofolate + H2O <=> 10-Formyltetrahydrofolate + H+ (R01655, EC 3.5.4.9). Catalysed by methylenetetrahydrofolate dehydrogenase (NADP+) / methenyltetrahydrofolate cyclohydrolase: Balac_0989.
5,10-Methenyltetrahydrofolate => 5,10-Methylenetetrahydrofolate. 5,10-Methylenetetrahydrofolate + NADP+ <=> 5,10-Methenyltetrahydrofolate + NADPH (R01220, EC 1.5.1.5). Catalysed by methylenetetrahydrofolate dehydrogenase (NADP+) / methenyltetrahydrofolate cyclohydrolase: Balac_0989.
5,10-Methylenetetrahydrofolate => 5-Methyltetrahydrofolate. 5-Methyltetrahydrofolate + NAD+ <=> 5,10-Methylenetetrahydrofolate + NADH + H+ (R07168, EC 1.5.1.54). Catalysed by methylenetetrahydrofolate reductase (NADH): Balac_0883.
Dihydrolipoylprotein => Lipoylprotein. Dihydrolipoylprotein + NAD+ <=> Lipoylprotein + NADH + H+ (R03815, EC 1.8.1.4). Catalysed by dihydrolipoyl dehydrogenase: Balac_0700.
D-Ribose 5-phosphate <=> 5-Phospho-alpha-D-ribose 1-diphosphate. ATP + D-Ribose 5-phosphate <=> AMP + 5-Phospho-alpha-D-ribose 1-diphosphate (R01049, EC 2.7.6.1). Catalysed by ribose-phosphate pyrophosphokinase: Balac_0742, Balac_1500.
(Z)-But-2-ene-1,2,3-tricarboxylate <=> (2S,3R)-3-Hydroxybutane-1,2,3-tricarboxylate. (2S,3R)-3-Hydroxybutane-1,2,3-tricarboxylate <=> (Z)-But-2-ene-1,2,3-tricarboxylate + H2O (R04425, EC 4.2.1.99). Catalysed by aconitate hydratase A / 2-methylisocitrate dehydratase: Balac_1134.
Pyruvate => Acetyl-CoA. Pyruvate + CoA + NAD+ <=> Acetyl-CoA + CO2 + NADH + H+ (R00209, EC 1.2.1.104). Catalysed by dihydrolipoyl dehydrogenase: Balac_0700.
2-Oxoglutarate => Succinyl-CoA. 2-Oxoglutarate + CoA + NAD+ <=> Succinyl-CoA + CO2 + NADH + H+ (R08549, EC 1.2.1.105). Catalysed by dihydrolipoyl dehydrogenase: Balac_0700.
alpha-D-Glucose 6-phosphate <=> beta-D-Fructose 6-phosphate (R02740, EC 5.3.1.9). Catalysed by glucose-6-phosphate isomerase: Balac_0293.
L-Serine => Ammonia + Pyruvate. L-Serine <=> Pyruvate + Ammonia (R00220, EC 4.3.1.17, 4.3.1.19). Catalysed by L-serine dehydratase: Balac_1011; threonine dehydratase: Balac_1592.

## Modules complete in this genome
Serine biosynthesis, glycerate-3P => serine (M00020)
Citrate cycle, first carbon oxidation, oxaloacetate => 2-oxoglutarate (M00010)
Glycolysis, core module involving three-carbon compounds (M00002)
Pentose phosphate pathway (Pentose phosphate cycle) (M00004)
PRPP biosynthesis, ribose-5P => PRPP (M00005)
Pentose phosphate pathway, oxidative phase, glucose-6P => ribulose-5P (M00006)
Pentose phosphate pathway, non-oxidative phase, fructose-6P => ribose-5P (M00007)
Phosphate acetyltransferase-acetate kinase pathway, acetyl-CoA => acetate (M00579)
